AGORA2 Escherichia coli 3006: Aminobenzoate degradation
Organism: Escherichia coli 3006
4 reactions and 6 genes.

- 4-hydroxybenzoate + H+ ⇌ CO2 + Phenol in the cytosol. 4 hydroxybenzoate carboxy lyase phenol forming, encoded by EC3006_RS01730.
- 4-nitrophenyl phosphate(2-) + H2O → H+ + phosphate + 4-Hydroxynitrobenzene, p-Nitrophenol in the cytosol. 4-Nitrophenyl phosphate phosphohydrolase (EC 3.1.3.1, 3.1.3.2, 3.1.3.41), encoded by (EC3006_RS20980 or WP_001487805.1) or WP_000985541.1.
- anthranilate + ATP ⇌ N-Adenylylanthranilate + Diphosphate in the cytosol. ATP:anthranilate N-adenylyltransferase, encoded by EC3006_RS22055.
- Benzamide + H2O → benzoate + Ammonium in the cytosol. Acylamide aminohydrolase (EC 3.5.1.4), encoded by EC3006_RS21655.